iFerment186_Plus (nogueraresearchgroup/iFerment): Alternate Carbon Metabolism
Organism: an organism or community that the file does not name
15 reactions.
The model file names no subsystems; reactions are grouped by the subsystem or pathway that their identifiers have in BiGG, VMH, KEGG or MetaCyc, so a group may be only a fragment of its pathway.

- xylose-D <-> D-xylulose in the cytosol. Xylose isomerase (EC 5.3.1.5), no gene assigned.
- ATP [cytosol] + D-xylulose [cytosol] + ATP_SLP [extracellular space] -> D-Xylulose 5-phosphate [cytosol] + ADP [cytosol] + H+ [cytosol]. Xylulokinase (EC 2.7.1.17), no gene assigned.
- Succinate + Propanoyl-CoA <-> Succinyl-CoA + Propionate (n-C3:0) in the cytosol. Propanoyl-CoA: succinate CoA-transferase (EC 2.8.3.1), no gene assigned.
- Succinyl-CoA <-> (R)-Methylmalonyl-CoA in the cytosol. Methylmalonyl-CoA mutase (EC 5.4.99.2), no gene assigned.
- (R)-Methylmalonyl-CoA <-> (S)-Methylmalonyl-CoA in the cytosol. Methylmalonyl-CoA epimerase (EC 5.1.99.1), no gene assigned.
- Pent-2-enoyl-CoA + NADH + H+ -> Pentanoyl-CoA + NAD+ in the cytosol. Acyl-CoA dehydrogenase (pentanoyl-CoA), no gene assigned. Closed in the default model.
- Glycerol [cytosol] + ATP [cytosol] + ATP_SLP [extracellular space] -> Glycerol 3-phosphate [cytosol] + ADP [cytosol] + H+ [cytosol]. Glycerol kinase (EC 2.7.1.30), no gene assigned.
- Glycerol 3-phosphate + NADP+ <-> Dihydroxyacetone phosphate + H+ + NADPH in the cytosol. Glycerol-3-phosphate dehydrogenase (NADP) (EC 1.1.1.94), no gene assigned.
- Dihydroxyacetone + Phosphoenolpyruvate <-> Dihydroxyacetone phosphate + Pyruvate in the cytosol. Dihydroxyacetone phosphotransferase (EC 2.7.1.121), no gene assigned.
- H2O + L-Lactaldehyde + NAD+ <-> L-Lactate + 2 H+ + NADH in the cytosol. Lactaldehyde dehydrogenase (EC 1.2.1.22), no gene assigned.
- D-Ribose [cytosol] + ATP [cytosol] + ATP_SLP [extracellular space] <-> ADP [cytosol] + D-Ribulose 5-phosphate [cytosol] + H+ [cytosol]. Ribokinase (EC 2.7.1.15), no gene assigned.
- Deoxyribose [cytosol] + ATP [cytosol] + ATP_SLP [extracellular space] <-> 2-Deoxy-D-ribose 5-phosphate [cytosol] + ADP [cytosol] + H+ [cytosol]. Deoxyribokinase (EC 2.7.1.15), no gene assigned.
- 2-Deoxy-D-ribose 5-phosphate <-> Acetaldehyde + Glyceraldehyde 3-phosphate in the cytosol. Deoxyribose-phosphate aldolase (EC 4.1.2.4), no gene assigned.
- Acetaldehyde + H2O + NAD+ <-> Acetate + 2 H+ + NADH in the cytosol. Aldehyde dehydrogenase (acetaldehyde, NAD) (EC 1.2.1.3, 1.2.1.5), no gene assigned.
- Alpha-D-Ribose 1-phosphate <-> Alpha-D-Ribose 5-phosphate in the cytosol. Phosphopentomutase (EC 5.4.2, 5.4.2.2, 5.4.2.7), no gene assigned.